AGORA2 Escherichia coli KTE124: Pentose phosphate pathway
Organism: Escherichia coli KTE124
31 reactions and 50 genes.

reaction | equation | compartment | EC | gene rule | PMID
5-dehydro-D-gluconate reductase | 5-Dehydro-D-gluconate + H+ + NADPH <=> D-gluconate + NADP+ | cytosol | 1.1.1.69 | WIM_RS01225 or (WP_000345753.1 or WP_000998695.1) | -
Gluconate dehydratase | D-gluconate => 2-Dehydro-3-deoxy-D-gluconate + H2O | cytosol | 4.2.1.39 | WP_001273940.1 | -
gluconokinase | ATP + D-gluconate => 6-Phospho-D-gluconate + ADP + H+ | cytosol | 2.7.1.12 | (WIM_RS01215 or WIM_RS05725 or WP_000108320.1) or (WP_000108320.1 or WIM_RS01215 or WIM_RS05725) | -
6-phosphogluconate dehydratase | 6-Phospho-D-gluconate => 2-Dehydro-3-deoxy-D-gluconate 6-phosphate + H2O | cytosol | 4.2.1.12 | 1169381.3.2068_2.peg | -
2-dehydro-3-deoxy-phosphogluconate aldolase | 2-Dehydro-3-deoxy-D-gluconate 6-phosphate => Glyceraldehyde 3-phosphate + Pyruvate | cytosol | 4.1.2.14 | - | -
2-Deoxy-D-ribose-5-phosphate acetaldehyde-lyase | 2-deoxy-D-ribose 5-phosphate(2-) <=> Acetaldehyde + Glyceraldehyde 3-phosphate | cytosol | 4.1.2.4 | WIM_RS23210 | -
Transaldolase | Glyceraldehyde 3-phosphate + Sedoheptulose 7-phosphate <=> D-Erythrose 4-phosphate + D-Fructose 6-phosphate | cytosol | 2.2.1.2 | 1169381.3.117_41.peg or 1169381.3.2789_41.peg | -
Sedoheptulose 1,7-bisphosphate D-glyceraldehyde-3-phosphate-lyase | Sedoheptulose 1,7-bisphosphate <=> Dihydroxyacetone phosphate + D-Erythrose 4-phosphate | cytosol | 4.1.2.13 | WIM_RS08500 or WIM_RS12220 or WP_000440772.1 | -
Transketolase | D-Erythrose 4-phosphate + D-xylulose 5-phosphate(2-) <=> D-Fructose 6-phosphate + Glyceraldehyde 3-phosphate | cytosol | 2.2.1.1 | 1169381.3.2790_42.peg or 1169381.3.3241_42.peg or 1169381.3.4268_42.peg | -
D-xylulose-5-phosphate:thiamin diphosphate glycolaldehydetransferase | H+ + Thiamine diphosphate + D-xylulose 5-phosphate(2-) <=> alpha,beta-Dihydroxyethyl-ThDP + Glyceraldehyde 3-phosphate | cytosol | - | WP_000006816.1 | -
Transketolase | alpha-D-Ribose 5-phosphate + D-xylulose 5-phosphate(2-) <=> Glyceraldehyde 3-phosphate + Sedoheptulose 7-phosphate | cytosol | 2.2.1.1 | 1169381.3.2790_42.peg or 1169381.3.3241_42.peg or 1169381.3.4268_42.peg | -
ATPSedoheptulose 7-phosphate 1-phosphotransferase | ATP + Sedoheptulose 7-phosphate => ADP + H+ + Sedoheptulose 1,7-bisphosphate | cytosol | 2.7.1.11 | WIM_RS03135 | -
Phosphogluconate Dehydrogenase | 6-Phospho-D-gluconate + NADP+ => CO2 + NADPH + D-ribulose 5-phosphate(2-) | cytosol | 1.1.1.351, 1.1.1.44 | 1169381.3.2374_18.peg | -
Ribulose 5-Phosphate 3-Epimerase | D-ribulose 5-phosphate(2-) <=> D-xylulose 5-phosphate(2-) | cytosol | 5.1.3.1 | (WIM_RS06025 or WP_000816280.1) or (WP_001100795.1 or WIM_RS12500) | -
Ribose-5-Phosphate Isomerase | alpha-D-Ribose 5-phosphate <=> D-ribulose 5-phosphate(2-) | cytosol | 5.3.1.6 | 1169381.3.4585_40.peg | -
Deoxyribokinase | ATP + 2-deoxy-D-ribose => 2-deoxy-D-ribose 5-phosphate(2-) + ADP + H+ | cytosol | 2.7.1.15 | WP_001537542.1 or WP_000350265.1 or WIM_RS04825 or WIM_RS03985 or WP_001361088.1 | -
2-Deoxy-D-Ribose 1-Phosphate 1, 5-Phosphomutase Ec:5.4.2.7 | 2-Deoxy-D-ribose 1-phosphate <=> 2-deoxy-D-ribose 5-phosphate(2-) | cytosol | 5.4.2.7 | (WIM_RS23200 or WP_000816471.1 or WP_000090568.1) or WIM_RS01815 | -
glucose 6-phosphate dehydrogenase | D-Glucose 6-phosphate + NADP+ => 6-phospho-D-glucono-1,5-lactone + H+ + NADPH | cytosol | - | WIM_RS14015 or WP_000301727.1 | -
6-Phosphogluconolactonase | 6-phospho-D-glucono-1,5-lactone + H2O => 6-Phospho-D-gluconate + H+ | cytosol | 3.1.1.31 | 1169381.3.865_32.peg | -
Glucose dehydrogenase (ubiquinone-8 as acceptor), periplasmatic | D-glucose [periplasm] + H2O [periplasm] + Ubiquinone-8 [cytosol] => D-gluconate [periplasm] + H+ [periplasm] + Ubiquinol-8 [cytosol] | several | - | - | -
beta-D-Glucose:quinone 1-oxoreductase (menaquinone) | beta D-glucose + Menaquinone 8 <=> Gluconolactone + Menaquinol 8 | cytosol | - | 1169381.3.243_17.peg | -
beta-D-Glucose:quinone 1-oxoreductase (ubiquinone), irreversible | beta D-glucose + Ubiquinone-8 => Gluconolactone + Ubiquinol-8 | cytosol | - | 1169381.3.243_17.peg | -
ATP:Sedoheptulose 1-Phosphotransferase | Sedoheptulose + ATP <=> Sedoheptulose 1-phosphate + ADP + H+ | cytosol | 2.7.1.3 | WIM_RS02815 | -
L-idonate 5-dehydrogenase | 5-Dehydro-D-gluconate + H+ + NADH <=> L-Idonate + NAD+ | cytosol | 1.1.1.264 | (WP_001197423.1 or WIM_RS01220) or (WP_001197423.1 or WIM_RS01220) | -
L-indonate 5-dehydrogenase (NADP) | 5-Dehydro-D-gluconate + H+ + NADPH => L-Idonate + NADP+ | cytosol | 1.1.1.264 | (WIM_RS01220 or WP_001197423.1) or (WP_001197423.1 or WIM_RS01220) | -
Phosphopentomutase | alpha-D-Ribose 1-phosphate <=> alpha-D-Ribose 5-phosphate | cytosol | 5.4.2.-, 5.4.2.2, 5.4.2.7 | (WP_000090568.1 or WP_000816471.1 or WIM_RS23200) or (WP_000775772.1 or WIM_RS16675) or WIM_RS01815 | -
Phosphoribosylpyrophosphate Synthetase | ATP + alpha-D-Ribose 5-phosphate <=> AMP + H+ + 5-Phospho-alpha-D-ribose 1-diphosphate | cytosol | 2.7.6.1 | WIM_RS17235 or WP_001298109.1 | -
Ribokinase | ATP + D-ribose => ADP + H+ + alpha-D-Ribose 5-phosphate | cytosol | 2.7.1.15 | WP_001361088.1 or WIM_RS03985 or WIM_RS04825 or WP_001537542.1 or WP_000350265.1 | -
D-Ribulokinase | ATP + D-ribulose => ADP + H+ + D-ribulose 5-phosphate(2-) | cytosol | 2.7.1.47 | (WP_000951859.1 or WIM_RS22790) or (WIM_RS12185 or WP_001195613.1) | -
L-ribulokinase (L-ribulose) | ATP + L-Ribulose => ADP + H+ + L-Ribulose 5-phosphate | cytosol | 2.7.1.16 | WP_000951859.1 or WIM_RS22790 | -
Xylulokinase | ATP + D-xylulose => ADP + H+ + D-xylulose 5-phosphate(2-) | cytosol | 2.7.1.17 | WIM_RS05045 | -

Genes: WIM_RS01225, WP_000345753.1, WP_000998695.1, WP_001537542.1, WP_000350265.1, WIM_RS04825, WIM_RS03985, WP_001361088.1, WIM_RS23210, 1169381.3.2068_2.peg, WIM_RS08500, WIM_RS12220, WP_000440772.1, WIM_RS14015, WP_000301727.1, WP_001273940.1, 1169381.3.2374_18.peg, WIM_RS01215, WIM_RS05725, WP_000108320.1, 1169381.3.243_17.peg, WIM_RS02815, WP_001197423.1, WIM_RS01220, WIM_RS03135, 1169381.3.865_32.peg, WP_000090568.1, WP_000816471.1, WIM_RS23200, WP_000775772.1, WIM_RS16675, WIM_RS01815, WIM_RS17235, WP_001298109.1, WP_000951859.1, WIM_RS22790, WIM_RS12185, WP_001195613.1, WIM_RS06025, WP_000816280.1, WP_001100795.1, WIM_RS12500, 1169381.3.4585_40.peg, 1169381.3.117_41.peg, 1169381.3.2789_41.peg, WP_000006816.1, 1169381.3.2790_42.peg, 1169381.3.3241_42.peg, 1169381.3.4268_42.peg, WIM_RS05045